Fatty acid biosynthesis - Arthrobacter sp. 24S4-2
KEGG pathway artz00061
Organism: Arthrobacter sp. 24S4-2 (Prokaryotes > Bacteria > Actinomycetota > Arthrobacter)
The steps and any description are KEGG's general ones. This genome's genes are matched to them by orthology.
Only part of this genome's gene assignments is listed here.
Class: Metabolism > Lipid metabolism

Reactions:
- Acetyl-CoA <=> Malonyl-CoA. ATP + Acetyl-CoA + HCO3- <=> ADP + Orthophosphate + Malonyl-CoA (R00742, EC 6.4.1.2). Catalysed by acetyl-CoA carboxylase biotin carboxyl carrier protein: FCN77_11330; acetyl-CoA/propionyl-CoA/long-chain acyl-CoA carboxylase, biotin carboxylase, biotin carboxyl carrier protein: FCN77_00510.
